One subsystem of procyoni_protein (tomstoten/bionetwork_project), a genome-scale metabolic model of an organism or community that the file does not name: 4 reactions and 1 gene.
The model file names no subsystems; reactions are grouped by the subsystem or pathway that their identifiers have in BiGG, VMH, KEGG or MetaCyc, so a group may be only a fragment of its pathway.
The model names genes by KEGG entries, such as mhr:MHR_0407. These are probably homologs, not this organism's own genes.

- H2O + GTP → Formamidopyrimidine nucleoside triphosphate + H+ in the cytosol. Gtp 8,9-Hydrolase (EC 3.5.4.16), encoded by mhr:MHR_0407.
- H2O + Formamidopyrimidine nucleoside triphosphate ⇌ Formate + 2,5-Diaminopyrimidine nucleoside triphosphate + H+ in the cytosol. Formamidopyrimidine Nucleoside Triphosphate Amidohydrolase (EC 3.5.4.16), encoded by mhr:MHR_0407.
- 2,5-Diaminopyrimidine nucleoside triphosphate ⇌ 2,5-Diamino-6-(5'-triphosphoryl-3',4'-trihydroxy-2'-oxopentyl)- amino-4-oxopyrimidine in the cytosol. 2,5-Diaminopyrimidine Nucleoside Triphosphate Mutase (EC 3.5.4.16), encoded by mhr:MHR_0407.
- 2,5-Diamino-6-(5'-triphosphoryl-3',4'-trihydroxy-2'-oxopentyl)- amino-4-oxopyrimidine → 7,8-Dihydroneopterin 3'-triphosphate + H2O in the cytosol. 2-Amino-4-Hydroxy-6-(Erythro-1,2,3-Trihydroxypropyl) Dihydropteridine Triphosphate Hydrolase (EC 3.5.4.16), encoded by mhr:MHR_0407.

Subsystem: Folate biosynthesis